One subsystem of Bacillus subtilis subsp. subtilis str. 168 (cnapy-org/metabolic-pathway-maps), a genome-scale metabolic model of Bacillus subtilis subsp. subtilis str. 168: 15 reactions and 46 genes.

1. ATP synthase (four protons for one ATP), EC 3.6.3.14
   ADP [cytosol] + 4 H+ [extracellular space] + Phosphate [cytosol] <-> ATP [cytosol] + H2O [cytosol] + 3 H+ [cytosol]
   Genes: atpD [BSU36810] and atpA [BSU36830] and atpF [BSU36850] and atpB [BSU36870] and atpI [BSU36880] and atpE [BSU36860] and atpH [BSU36840] and atpG [BSU36820] and atpC [BSU36800]

2. Formate dehydrogenase, EC 1.2.1.2
   Formate + Nicotinamide adenine dinucleotide -> CO2 + Nicotinamide adenine dinucleotide - reduced  (cytosol)
   Genes: (fdhD [BSU36710] and yrhE [BSU27220]) or (fdhD [BSU36710] and yjgC [BSU12160]) or (fdhD [BSU36710] and yoaE [BSU18570])

3. Flavin reductase, EC 1.5.1.30, 1.5.1.41
   H+ + Nicotinamide adenine dinucleotide phosphate - reduced + Riboflavin -> Nicotinamide adenine dinucleotide phosphate + Reduced riboflavin  (cytosol)
   Genes: nfrAB [BSU03860] or nfrAA [BSU38110] or hypO [BSU07830]

4. FMN reductase  NADPH dependent
   FMN + H+ + Nicotinamide adenine dinucleotide phosphate - reduced -> Flavin mononucleotide reduced + Nicotinamide adenine dinucleotide phosphate  (cytosol)
   Genes: nfrAA [BSU38110]

5. Heme O synthase, EC 2.5.1.-
   Farnesyl diphosphate + H2O + Protoheme -> H+ + Heme O + Diphosphate  (cytosol)
   Genes: ctaB [BSU14880] or ctaO [BSU12080]

6. Heme A synthase, EC 1.3
   H2O + Heme O -> 4 H+ + Heme A C49H55FeN4O6  (cytosol)
   Genes: ctaA [BSU14870]

7. L lactate dehydrogenase  2 Hydroxybutanoic acid, EC 1.1.1.27
   2 Hydroxybutyrate + Nicotinamide adenine dinucleotide <-> 2-Oxobutanoate + H+ + Nicotinamide adenine dinucleotide - reduced  (cytosol)
   Genes: lctE [BSU03050]

8. L-lactate dehydrogenase, EC 1.1.1.27
   L-Lactate + Nicotinamide adenine dinucleotide <-> H+ + Nicotinamide adenine dinucleotide - reduced + Pyruvate  (cytosol)
   Genes: lctE [BSU03050]

9. Thioredoxin reductase (NADPH), EC 1.6.4.5, 1.8.1.9
   H+ + Nicotinamide adenine dinucleotide phosphate - reduced + Oxidized thioredoxin -> Nicotinamide adenine dinucleotide phosphate + Reduced thioredoxin  (cytosol)
   Genes: trxBB [BSU32110] or trxB [BSU34790] or ffoR [BSU03270]

10. Cytochrome c oxidase  He   2, EC 1.9.3.1
   2 Ferrocytochrome c C42H50FeN8O6S2 [cytosol] + 6 H+ [cytosol] + 0.5 O2 [cytosol] -> 2 Ferricytochrome c C42H50FeN8O6S2 [cytosol] + H2O [cytosol] + 4 H+ [extracellular space]
   Genes: ctaE [BSU14910] and ctaC [BSU14890] and ctaD [BSU14900] and ctaF [BSU14920]

11. Cytochrome c reductase  menaquinol 7 3 protons
   2 Ferricytochrome c C42H50FeN8O6S2 [cytosol] + H+ [cytosol] + Menaquinol 7 [cytosol] -> 2 Ferrocytochrome c C42H50FeN8O6S2 [cytosol] + 3 H+ [extracellular space] + Menaquinone 7 [cytosol]
   Genes: qcrB [BSU22550] and qcrA [BSU22560] and qcrC [BSU22540]

12. NADH dehydrogenase  Menaquinone 7  no proton
   H+ + Menaquinone 7 + Nicotinamide adenine dinucleotide - reduced -> Menaquinol 7 + Nicotinamide adenine dinucleotide  (cytosol)
   Genes: ndh [BSU12290] or yutJ [BSU32200] or yumB [BSU32100]

13. Menaquinol oxidase  71 protons
   2 H+ [cytosol] + Menaquinol 7 [cytosol] + 0.5 O2 [cytosol] -> H2O [cytosol] + 2 H+ [extracellular space] + Menaquinone 7 [cytosol]
   Genes: (ythA [BSU30710] and ythB [BSU30720]) or (cydA [BSU38760] and cydB [BSU38750])

14. Menauinol oxidase  72 protons
   4 H+ [cytosol] + Menaquinol 7 [cytosol] + 0.5 O2 [cytosol] -> H2O [cytosol] + 4 H+ [extracellular space] + Menaquinone 7 [cytosol]
   Genes: qoxC [BSU38150] and qoxA [BSU38170] and qoxB [BSU38160] and qoxD [BSU38140]

15. Nitrate reductase
   2 H+ [cytosol] + Menaquinol 7 [cytosol] + Nitrate [cytosol] -> H2O [cytosol] + 2 H+ [extracellular space] + Menaquinone 7 [cytosol] + Nitrite [cytosol]
   Genes: (nasB [BSU03320] and nasC [BSU03310]) or (narH [BSU37270] and narG [BSU37280] and narJ [BSU37260])

Genes: atpD, atpA, atpF, atpB, atpI, atpE, atpH, atpG, atpC, ctaE, ctaC, ctaD, ctaF, qcrB, qcrA, qcrC, ythA, ythB, cydA, cydB, qoxC, qoxA, qoxB, qoxD, fdhD, yrhE, yjgC, yoaE, nfrAB, nfrAA, hypO, ctaA, ctaB, ctaO, lctE, ndh, yutJ, yumB, nasB, nasC, narH, narG, narJ, trxBB, trxB, ffoR

Subsystem: Membrane bioenergetics